Terpenoid backbone biosynthesis in Salmonella enterica subsp enterica serovar Typhi str BL196
Subsystem of AGORA2 Salmonella enterica subsp enterica serovar Typhi str BL196, a genome-scale metabolic model of Salmonella enterica subsp enterica serovar Typhi str BL196, version 2.01. It holds 19 reactions and 18 genes.

1. 1-deoxy-D-xylulose 5-phosphate synthase (DXPS), EC 4.1.3.37
   Glyceraldehyde 3-phosphate + H+ + Pyruvate → CO2 + 1-deoxy-D-xylulose 5-phosphate  (cytosol)
   Genes: 1156917.3.2905.peg
   MetaNetX MNXR55306

2. 1-deoxy-D-xylulose reductoisomerase, reversible (DXPRIr), EC 1.1.1.267
   1-deoxy-D-xylulose 5-phosphate + H+ + NADPH ⇌ 2-C-methyl-D-erythritol 4-phosphate + NADP+  (cytosol)
   Genes: STBL196_RS0109185 or WP_000811892.1
   MetaNetX MNXR1818

3. 2-C-methyl-D-erythritol 4-phosphate cytidylyltransferase (MEPCT), EC 2.7.7.60
   2-C-methyl-D-erythritol 4-phosphate + CTP + H+ → 4-(cytidine 5-diphospho)-2-C-methyl-D-erythritol + Diphosphate  (cytosol)
   Genes: STBL196_RS0102590 or WP_000741649.1
   MetaNetX MNXR69431

4. 4-(cytidine 5-diphospho)-2-C-methyl-D-erythritol kinase (CDPMEK), EC 2.7.1.148
   4-(cytidine 5-diphospho)-2-C-methyl-D-erythritol + ATP → 2-phospho-4-(cytidine 5-diphospho)-2-C-methyl-D-erythritol + ADP + H+  (cytosol)
   Genes: STBL196_RS0105435
   MetaNetX MNXR1102

5. 2-C-methyl-D-erythritol 2,4-cyclodiphosphate synthase (MECDPS), EC 4.6.1.12
   2-phospho-4-(cytidine 5-diphospho)-2-C-methyl-D-erythritol → 2-C-methyl-D-erythritol 2,4-cyclodiphosphate + CMP  (cytosol)
   Genes: WP_001219244.1 or STBL196_RS0102595
   MetaNetX MNXR3474

6. 2C-methyl-D-erythritol 2,4 cyclodiphosphate dehydratase (MECDPDH2), EC 1.17.7.1
   2-C-methyl-D-erythritol 2,4-cyclodiphosphate + NADH → 1-hydroxy-2-methyl-2-(E)-butenyl 4-diphosphate + H2O + NAD+  (cytosol)
   Genes: STBL196_RS0105350
   MetaNetX MNXR55700

7. 1-hydroxy-2-methyl-2-(E)-butenyl 4-diphosphate reductase (dmpp) (DMPPS), EC 1.17.1.2
   1-hydroxy-2-methyl-2-(E)-butenyl 4-diphosphate + H+ + NADH → Dimethylallyl diphosphate + H2O + NAD+  (cytosol)
   Genes: WP_001166426.1 or STBL196_RS0104125
   MetaNetX MNXR68731

8. Dimethylallyl-diphosphate:aspulvinone-E dimethylallyltransferase (DMADPMAT)
   Aspulvinone E + 2 Dimethylallyl diphosphate ⇌ Aspulvinone H + 2 Diphosphate  (cytosol)
   Genes: STBL196_RS0120380

9. 4-hydroxy-3-methylbut-2-enyl diphosphate reductase (NADP), reversible (DMPPS2r), EC 1.17.1.2
   1-hydroxy-2-methyl-2-(E)-butenyl 4-diphosphate + H+ + NADPH ⇌ Dimethylallyl diphosphate + H2O + NADP+  (cytosol)
   Genes: WP_001166426.1 or STBL196_RS0104125
   MetaNetX MNXR71767

10. dimethylallyl-diphosphate:leachianone-G 2-dimethylallyltransferase (LCNGDMAT)
   Dimethylallyl diphosphate + Leachianone G ⇌ Diphosphate + Sophoraflavanone G  (cytosol)
   Genes: STBL196_RS0107890

11. dimethylallyl-diphosphate:naringenin 8-dimethylallyltransferase (NGNDMAT)
   Dimethylallyl diphosphate + Naringenin ⇌ Flavaprenin + Diphosphate  (cytosol)
   Genes: WP_000139635.1 or STBL196_RS0110675

12. 1-hydroxy-2-methyl-2-(E)-butenyl 4-diphosphate reductase (ipdp) (IPDPS), EC 1.17.1.2
   1-hydroxy-2-methyl-2-(E)-butenyl 4-diphosphate + H+ + NADH → H2O + Isopentenyl diphosphate + NAD+  (cytosol)
   Genes: STBL196_RS0104125 or WP_001166426.1
   MetaNetX MNXR55660

13. geranylgeranyltranstransferase (GGTT), EC 2.5.1.81
   2-trans,6-trans,10-trans-geranylgeranyl diphosphate(3-) + Isopentenyl diphosphate → all-trans-Pentaprenyl diphosphate + Diphosphate  (cytosol)
   Genes: WP_001047354.1 or STBL196_RS0108365
   MetaNetX MNXR71442

14. trans-pentaprenyltranstransferase (PPTT), EC 2.5.1.90
   Isopentenyl diphosphate + all-trans-Pentaprenyl diphosphate → all-trans-Hexaprenyl diphosphate + Diphosphate  (cytosol)
   Genes: STBL196_RS0108365 or WP_001047354.1
   MetaNetX MNXR74519

15. trans-hexaprenyltranstransferase (HEXTT), EC 2.5.1.30
   all-trans-Hexaprenyl diphosphate + Isopentenyl diphosphate → all-trans-Heptaprenyl diphosphate + Diphosphate  (cytosol)
   Genes: WP_001047354.1 or STBL196_RS0108365
   MetaNetX MNXR69238

16. all-trans-Heptaprenyltransferase (HETT), EC 2.5.1.90
   all-trans-Heptaprenyl diphosphate + Isopentenyl diphosphate → all-trans-Octaprenyl diphosphate + Diphosphate  (cytosol)
   Genes: WP_001047354.1 or STBL196_RS0108365
   MetaNetX MNXR74518

17. isopentenyl-diphosphateNAD(P)+ oxidoreductase (IPDPS2), EC 1.17.1.2
   1-hydroxy-2-methyl-2-(E)-butenyl 4-diphosphate + H+ + NADPH → H2O + Isopentenyl diphosphate + NADP+  (cytosol)
   Genes: STBL196_RS0104125 or WP_001166426.1
   MetaNetX MNXR57060

18. S-prenyl-L-cysteine:oxygen oxidoreductase (PCYSOR)
   H2O + O2 + Prenyl-L-cysteine → L-cysteine + Hydrogen peroxide + Prenal  (cytosol)
   Genes: WP_000051467.1

19. solanesyl-diphosphate:4-hydroxybenzoate nonaprenyltransferase (SDPNPT)
   4-hydroxybenzoate + all-trans-Nonaprenyl diphosphate; solanesyl diphosphate ⇌ Nonaprenyl-4-hydroxybenzoate + Diphosphate  (cytosol)
   Genes: STBL196_RS0120380

Genes: STBL196_RS0105435, STBL196_RS0120380, WP_001166426.1, STBL196_RS0104125, STBL196_RS0109185, WP_000811892.1, 1156917.3.2905.peg, WP_001047354.1, STBL196_RS0108365, STBL196_RS0107890, STBL196_RS0105350, WP_001219244.1, STBL196_RS0102595, STBL196_RS0102590, WP_000741649.1, WP_000139635.1, STBL196_RS0110675, WP_000051467.1